One subsystem of Lactobacillus murinus strain UBA3408 (Tjmoutinho/Lactobacillus), a genome-scale metabolic model of Ligilactobacillus murinus: 3 reactions and 3 genes.
The model file names no subsystems; reactions are grouped by the subsystem or pathway that their identifiers have in BiGG, VMH, KEGG or MetaCyc, so a group may be only a fragment of its pathway.

1. glutamate racemase, EC 5.1.1.3
   L-Glutamate <-> D-Glutamate  (cytosol)
   Genes: 1622_._18_._peg_._431

2. UDP-N-acetylmuramoyl-L-alanine:D-glutamate ligase(ADP-forming), EC 6.3.2.9
   ATP + D-Glutamate + UDP-N-acetylmuramoyl-L-alanine -> ADP + Phosphate + H+ + UDP-N-acetylmuramoyl-L-alanyl-D-glutamate  (cytosol)
   Genes: 1622_._18_._peg_._171 or 1622_._18_._peg_._235

3. UDP-N-acetylmuramate:L-alanine ligase (ADP-forming), EC 6.3.2.8
   ATP + L-Alanine + UDP-MurNAc -> ADP + Phosphate + H+ + UDP-N-acetylmuramoyl-L-alanine  (cytosol)

Subsystem: D-Glutamine and D-glutamate metabolism